# Cardiolipin Biosynthesis CL(8:0/12:0/i-16:0/i-16:0) (SMP0668456)

Organism: Rattus norvegicus
Category: Metabolite Pathway / Metabolic
Propagated by homology from SMP0227431

## Description
Cardiolipin (CL) is an important component of the inner mitochondrial membrane where it constitutes about 20% of the total lipid composition. It is essential for the optimal function of numerous enzymes that are involved in mitochondrial energy metabolism (Wikipedia). Cardiolipin biosynthesis occurs mainly in the mitochondria, but there also exists an alternative synthesis route for CDP-diacylglycerol that takes place in the endoplasmic reticulum. This second route may supplement this pathway. All membrane-localized enzymes are coloured dark green in the image. First, dihydroxyacetone phosphate (or glycerone phosphate) from glycolysis is used by the cytosolic enzyme glycerol-3-phosphate dehydrogenase [NAD(+)] to synthesize sn-glycerol 3-phosphate. Second, the mitochondrial outer membrane enzyme glycerol-3-phosphate acyltransferase esterifies an acyl-group to the sn-1 position of sn-glycerol 3-phosphate to form 1-acyl-sn-glycerol 3-phosphate (lysophosphatidic acid or LPA). Third, the enzyme 1-acyl-sn-glycerol-3-phosphate acyltransferase converts LPA into phosphatidic acid (PA or 1,2-diacyl-sn-glycerol 3-phosphate) by esterifying an acyl-group to the sn-2 position of the glycerol backbone. PA is then transferred to the inner mitochondrial membrane to continue cardiolipin synthesis. Fourth, magnesium-dependent phosphatidate cytidylyltransferase catalyzes the conversion of PA into CDP-diacylglycerol. Fifth, CDP-diacylglycerol--glycerol-3-phosphate 3-phosphatidyltransferase synthesizes phosphatidylglycerophosphate (PGP). Sixth, phosphatidylglycerophosphatase and protein-tyrosine phosphatase dephosphorylates PGP to form phosphatidylglycerol (PG). Last, cardiolipin synthase catalyzes the synthesis of cardiolipin by transferring a phosphatidyl group from a second CDP-diacylglycerol to PG. It requires a divalent metal cation cofactor.

## References
PMID 15057822, PMID 22673903, PMID 15489334, PMID 15632090